Cardiolipin Biosynthesis CL(i-13:0/14:0/i-18:0/23:0) (SMP0231590, PW233333)

Organism: Homo sapiens
Category: Metabolite Pathway / Metabolic

Summary:
Cardiolipin (CL) is an important component of the inner mitochondrial membrane where it constitutes about 20% of the total lipid composition. It is essential for the optimal function of numerous enzymes that are involved in mitochondrial energy metabolism (Wikipedia). Cardiolipin biosynthesis occurs mainly in the mitochondria, but there also exists an alternative synthesis route for CDP-diacylglycerol that takes place in the endoplasmic reticulum. This second route may supplement this pathway. All membrane-localized enzymes are coloured dark green in the image. First, dihydroxyacetone phosphate (or glycerone phosphate) from glycolysis is used by the cytosolic enzyme glycerol-3-phosphate dehydrogenase [NAD(+)] to synthesize sn-glycerol 3-phosphate. Second, the mitochondrial outer membrane enzyme glycerol-3-phosphate acyltransferase esterifies an acyl-group to the sn-1 position of sn-glycerol 3-phosphate to form 1-acyl-sn-glycerol 3-phosphate (lysophosphatidic acid or LPA). Third, the enzyme 1-acyl-sn-glycerol-3-phosphate acyltransferase converts LPA into phosphatidic acid (PA or 1,2-diacyl-sn-glycerol 3-phosphate) by esterifying an acyl-group to the sn-2 position of the glycerol backbone. PA is then transferred to the inner mitochondrial membrane to continue cardiolipin synthesis. Fourth, magnesium-dependent phosphatidate cytidylyltransferase catalyzes the conversion of PA into CDP-diacylglycerol. Fifth, CDP-diacylglycerol--glycerol-3-phosphate 3-phosphatidyltransferase synthesizes phosphatidylglycerophosphate (PGP). Sixth, phosphatidylglycerophosphatase and protein-tyrosine phosphatase dephosphorylates PGP to form phosphatidylglycerol (PG). Last, cardiolipin synthase catalyzes the synthesis of cardiolipin by transferring a phosphatidyl group from a second CDP-diacylglycerol to PG. It requires a divalent metal cation cofactor.

Reactions among these elements:
1. Dihydroxyacetone phosphate + NADH => Glycerol 3-phosphate + NAD; catalyst: Glycerol-3-phosphate dehydrogenase [NAD(+)], cytoplasmic (GPD1)
2. Isotridecanoyl-CoA + Glycerol 3-phosphate => Coenzyme A + LysoPA(i-13:0/0:0); catalyst: Glycerol-3-phosphate acyltransferase (GPAM)

Proteins:
Glycerol-3-phosphate dehydrogenase [NAD(+)], cytoplasmic (GPD1, P21695); 1-Acyl-sn-glycerol-3-phosphate acyltransferase epsilon (AGPAT5, Q9NUQ2); Phosphatidate cytidylyltransferase 2 (CDS2, O95674); CDP-diacylglycerol--glycerol-3-phosphate 3-phosphatidyltransferase, mitochondrial (PGS1, Q32NB8); Phosphatidylglycerophosphatase and protein-tyrosine phosphatase 1 (PTPMT1, Q8WUK0); Cardiolipin synthase (CRLS1, Q9UJA2); Glycerol-3-phosphate acyltransferase

Genes in the diagram:
GPAM

Metabolites:
Coenzyme A; Cytidine monophosphate; Cytidine triphosphate; Dihydroxyacetone phosphate; Glycerol 3-phosphate; Hydrogen Ion; Isotridecanoyl-CoA; LysoPA(i-13:0/0:0); NAD; NADH; PG(16:0/16:0); Phosphate; Pyrophosphate; Tetradecanoyl-CoA ; Water

References:
PMID 16678169, PMID 21173190, PMID 22409430, PMID 16460752, PMID 24549054, PMID 7772607, PMID 14702039, PMID 17974005